Sulfur relay system - Bradyrhizobium sp. Ash2021
KEGG pathway braa04122
Organism: Bradyrhizobium sp. Ash2021 (Prokaryotes > Bacteria > Alphaproteobacteria > Bradyrhizobium)
Genes are placed on KEGG's reference pathway by orthology. The organism may not use every step.
Only part of this genome's gene assignments is listed here.
Class: Genetic Information Processing > Folding, sorting and degradation

Ubiquitin and ubiquitin-like proteins (Ubls) are signalling messengers that control many cellular functions, such as cell proliferation, apoptosis, and DNA repair. It is suggested that Ub-protein modification evolved from prokaryotic sulfurtransfer systems. Molybdenum cofactor (Moco) and thiamin are sulfur-containing cofactors whose biosynthesis includes a key sulfur transfer step that uses unique sulfur carrier proteins, MoaD and ThiS. Ubiquitin, MoaD, and ThiS are all structurally related proteins whose C-termini are activated through adenylation by homologous E1-like enzymes. s2T biosynthesis may share similar chemistry with Moco and thiamin synthesis. In Saccharomyces cerevisiae, Urm1 and Uba4 function as part of a ubl protein conjugation system, though they have sequence homology to bacterial sulfur-transfer enzymes and the ability to function in sulfur transfer.

Interactions and regulation (reference wiring, genes placed by orthology):
NL528_21005 [iscS] activates sseA/NL528_30175 [TST]/NL528_44165 [TST].
moaD binds moeB.
moaD activates NL528_10155 [MOCS2B].
NL528_21005 [iscS] activates moeB.

Genes:
mnmA (NL528_10965): (GenBank) tRNA 2-thiouridine(34) synthase MnmA [K00566; EC 2.8.1.13]
NL528_30175: sulfurtransferase [K01011; EC 2.8.1.1, 2.8.1.2]
sseA (NL528_35470): (GenBank) 3-mercaptopyruvate sulfurtransferase [K01011; EC 2.8.1.1, 2.8.1.2]
NL528_44165: sulfurtransferase [K01011; EC 2.8.1.1, 2.8.1.2]
thiS (NL528_35265): sulfur carrier protein [K03154]
NL528_10155: molybdenum cofactor biosynthesis protein MoaE [K03635; EC 2.8.1.12]
moaD (NL528_10160): sulfur-carrier protein [K03636]
moaC (NL528_25285): (GenBank) cyclic pyranopterin monophosphate synthase MoaC [K03637; EC 4.6.1.17]
moaB (NL528_13100): (GenBank) molybdenum cofactor biosynthesis protein B [K03638; EC 2.7.7.75]
moaA (NL528_18760): (GenBank) GTP 3',8-cyclase MoaA [K03639; EC 4.1.99.22]
NL528_21005: cysteine desulfurase [K04487; EC 2.8.1.7]
moeB (NL528_00310): (GenBank) molybdopterin-synthase adenylyltransferase MoeB [K21029; EC 2.7.7.80]
